Zeatin biosynthesis in Amycolatopsis mediterranei S699
Subsystem of Path2Models BMID000000140876, a genome-scale metabolic model of Amycolatopsis mediterranei S699. It holds 1 reaction and 1 gene.
The model assigns no subsystems; reactions are grouped by the KEGG pathway of their KEGG reaction, so a group may be only a fragment of its pathway. Arrows are two-way because the pipeline did not curate directions.

- Dimethylallyl diphosphate + polynucleotide <=> diphosphate(3-) + tRNA containing 6-isopentenyladenosine in the intracellular. delta2-isopentenyl-diphosphate:tRNA isopentenyltransferase (EC 2.5.1.75, 2.5.1.8), encoded by miaA.